ecHuman-basic (HanhanXioyoge/ECOMAP): Reactions with no subsystem (part 27 of 42)
Organism: Homo sapiens
8150 reactions and 2328 genes.

5036. MAR03071, EC 4.2.1.17
   (2E)-eicosenoyl-CoA + H2O => 3-hydroxyeicosanoyl-CoA  (peroxisome)
   Genes: HADHA and EHHADH and ECI1 and ECI2

5037. MAR03072, EC 1.1.1.35, 1.1.1.211
   3-hydroxyeicosanoyl-CoA + NAD+ => 3-oxoeicosanoyl-CoA + H+ + NADH  (peroxisome)
   Genes: ACAA1 and EHHADH and HSD17B4

5038. MAR03073, EC 2.3.1.16
   3-oxoeicosanoyl-CoA + CoA => acetyl-CoA + stearoyl-CoA  (peroxisome)
   Genes: ACAA1 and MYO5B

5039. Palmitoyl Coenzyme A Hydrolase (MAR02508), EC 3.1.2.2
   H2O + tetracosanoyl-CoA => CoA + H+ + lignocerate  (peroxisome)
   Genes: ACOT8 or BAAT or ACOT4

5040. Palmitoyl Coenzyme A Hydrolase (reversible) (MAR02508_REV), EC 3.1.2.2
   CoA + H+ + lignocerate => H2O + tetracosanoyl-CoA  (peroxisome)
   Genes: ACOT8 or BAAT or ACOT4

5041. MAR03062, EC 1.3.3.6
   FAD + tetracosanoyl-CoA => (2E)-tetracosenoyl-CoA + FADH2  (peroxisome)
   Genes: ACOX3 or ACOX1

5042. MAR03063, EC 4.2.1.17
   (2E)-tetracosenoyl-CoA + H2O => 3-hydroxytetracosanoyl-CoA  (peroxisome)
   Genes: HADHA and EHHADH and ECI1 and ECI2

5043. MAR03064, EC 1.1.1.35, 1.1.1.211
   3-hydroxytetracosanoyl-CoA + NAD+ => 3-oxotetracosanoyl-CoA + H+ + NADH  (peroxisome)
   Genes: ACAA1 and EHHADH and HSD17B4

5044. MAR03065, EC 2.3.1.16
   3-oxotetracosanoyl-CoA + CoA => acetyl-CoA + docosanoyl-CoA  (peroxisome)
   Genes: ACAA1 and MYO5B

5045. Palmitoyl Coenzyme A Hydrolase (MAR02506), EC 3.1.2.2
   docosanoyl-CoA + H2O => behenic acid + CoA + H+  (peroxisome)
   Genes: ACOT8 or BAAT or ACOT4

5046. Palmitoyl Coenzyme A Hydrolase (reversible) (MAR02506_REV), EC 3.1.2.2
   behenic acid + CoA + H+ => docosanoyl-CoA + H2O  (peroxisome)
   Genes: ACOT8 or BAAT or ACOT4

5047. MAR03066, EC 1.3.3.6
   docosanoyl-CoA + FAD => (2E)-docosenoyl-CoA + FADH2  (peroxisome)
   Genes: ACOX3 or ACOX1

5048. MAR03067, EC 4.2.1.17
   (2E)-docosenoyl-CoA + H2O => 3-hydroxydocosanoyl-CoA  (peroxisome)
   Genes: HADHA and EHHADH and ECI1 and ECI2

5049. MAR03068, EC 1.1.1.35, 1.1.1.211
   3-hydroxydocosanoyl-CoA + NAD+ => 3-oxodocosanoyl-CoA + H+ + NADH  (peroxisome)
   Genes: ACAA1 and EHHADH and HSD17B4

5050. MAR03069, EC 2.3.1.16
   3-oxodocosanoyl-CoA + CoA => acetyl-CoA + eicosanoyl-CoA  (peroxisome)
   Genes: ACAA1 and MYO5B

5051. Fatty Acid Beta Oxidation (C22->C20), Peroxisomal (MAR05421)
   CoA + docosanoyl-CoA + FAD + H2O + NAD+ => acetyl-CoA + eicosanoyl-CoA + FADH2 + H+ + NADH  (peroxisome)
   Genes: ACAA1 and EHHADH and HSD17B4 and ACOX1

5052. Fatty Acid Beta Oxidation (C24->C22), Peroxisomal (MAR05431)
   CoA + FAD + H2O + NAD+ + tetracosanoyl-CoA => acetyl-CoA + docosanoyl-CoA + FADH2 + H+ + NADH  (peroxisome)
   Genes: ACAA1 and EHHADH and HSD17B4 and ACOX1

5053. MAR01084, EC 2.3.2.2
   H+ + leukotriene C4 => 5-L-gamma-glutamyl + LTD4  (extracellular)
   Genes: GGT5 or GGT1 or GGTLC2 or GGT7 or GGTLC1 or GGT6

5054. MAR01085, EC 3.4.13.19
   H2O + LTD4 => glycine + leukotriene E4  (extracellular)
   Genes: DPEP1 or DPEP3 or DPEP2

5055. MAR01096, EC 1.13.11.31, 1.13.11.34
   H+ + leukotriene A4 + NADPH + O2 => 5,6-epoxytetraene + H2O + NADP+  (nucleus)
   Genes: ALOX5 or ALOX12

5056. MAR01235, EC 1.14.13.30
   10,11-dihydro-LTB4 + H+ + NADPH + O2 => 20-OH-10,11-dihydro-LTB4 + H2O + NADP+  (endoplasmic reticulum)
   Genes: CYP4F11 or CYP4F22 or CYP4F2 or CYP4F8 or CYP4F3

5057. MAR01237, EC 1.14.13.30
   20-OH-10,11-dihydro-LTB4 + H+ + NADPH + O2 => 10,11-dihydro-20-dihydroxy-LTB4 + H2O + NADP+  (endoplasmic reticulum)
   Genes: CYP4F11 or CYP4F22 or CYP4F2 or CYP4F8 or CYP4F3

5058. MAR01239, EC 1.14.13.30
   10,11-dihydro-20-dihydroxy-LTB4 + H+ + NADPH + O2 => 10,11-dihydro-20-trihydroxy-LTB4 + H2O + NADP+  (endoplasmic reticulum)
   Genes: CYP4F11 or CYP4F22 or CYP4F2 or CYP4F8 or CYP4F3

5059. MAR01245, EC 1.1.1.184
   20-COOH-10,11-dihydro-LTB4 + NADP+ => 20-COOH-LTB4 + H+ + NADPH  (mitochondria)
   Genes: DHRS4 or CBR1 or CBR3

5060. MAR01133, EC 1.2.1.3
   20-COOH-LTB4 + 2 H+ + NADH => 20-oxo-LTB4 + H2O + NAD+  (mitochondria)
   Genes: ALDH3A2 or ALDH2 or ALDH1B1 or ALDH9A1 or ALDH7A1

5061. (reversible) (MAR01130_REV), EC 1.1.1.1
   20-oxo-LTB4 + H+ + NADH => 20-OH-LTB4 + NAD+  (mitochondria)
   Genes: ADHFE1 or ADH6 or ADH1A or ADH7 or ADH1B or ADH5 or ADH4 or ADH1C

5062. MAR01130, EC 1.1.1.1
   20-OH-LTB4 + NAD+ => 20-oxo-LTB4 + H+ + NADH  (mitochondria)
   Genes: ADHFE1 or ADH6 or ADH1A or ADH7 or ADH1B or ADH5 or ADH4 or ADH1C

5063. (reversible) (MAR01133_REV), EC 1.2.1.3
   20-oxo-LTB4 + H2O + NAD+ => 20-COOH-LTB4 + 2 H+ + NADH  (mitochondria)
   Genes: ALDH3A2 or ALDH2 or ALDH1B1 or ALDH9A1 or ALDH7A1

5064. MAR01247
   20-COOH-LTB4 + CoA + FAD + H2O + NAD+ => 18-COOH-LTB4 + acetyl-CoA + FADH2 + H+ + NADH  (mitochondria)

5065. MAR01249, EC 6.2.1.3
   20-COOH-LTB4 + ATP + CoA => 20-CoA-20-oxo-LTB4 + AMP + PPi  (mitochondria)
   Genes: ACSL4 or ACSBG1 or ACSL3 or ACSBG2 or SLC27A2 or ACSL1 or ACSL6 or ACSL5

5066. MAR01253, EC 1.3.3.6
   20-CoA-20-oxo-LTB4 + O2 => (18E)-20-oxo-20-CoA-LTB4 + H2O2  (mitochondria)
   Genes: ACOX3 or ACOX1

5067. MAR01255, EC 4.2.1.17
   (18E)-20-oxo-20-CoA-LTB4 + H2O => 20-CoA-20-oxo-18r-hydroxy-LTB4  (mitochondria)
   Genes: HADHA

5068. MAR01257, EC 1.1.1.35, 1.1.1.211
   20-CoA-20-oxo-18r-hydroxy-LTB4 + NAD+ => 18,20-dioxo-20-CoA-LTB4 + H+ + NADH  (mitochondria)
   Genes: HSD17B10 and HADHA and HADH

5069. MAR01259, EC 2.3.1.16, 1.1.1.211
   18,20-dioxo-20-CoA-LTB4 + CoA => 18-CoA-18-oxo-dinor-LTB4 + acetyl-CoA  (mitochondria)
   Genes: HADHA and HADHB and ACAA2

5070. MAR01261, EC 3.1.2.2
   18-CoA-18-oxo-dinor-LTB4 + H2O => CoA + H+ + omega-carboxy-trinor-LTB4  (mitochondria)
   Genes: ACOT7 or ACOT2 or BAAT or ACOT4 or ACOT1 or ACOT6

5071. MAR01246, EC 1.1.1.184
   20-COOH-10,11-dihydro-LTB4 + NADP+ => 20-COOH-LTB4 + H+ + NADPH  (peroxisome)
   Genes: DHRS4 or CBR1 or CBR3

5072. MAR01251, EC 6.2.1.3
   20-COOH-LTB4 + ATP + CoA => 20-CoA-20-oxo-LTB4 + AMP + PPi  (peroxisome)
   Genes: ACSL4 or ACSBG1 or ACSL3 or ACSBG2 or SLC27A2 or ACSL1 or ACSL6 or ACSL5

5073. MAR01254, EC 1.3.3.6
   20-CoA-20-oxo-LTB4 + FAD => (18E)-20-oxo-20-CoA-LTB4 + FADH2  (peroxisome)
   Genes: ACOX3 or ACOX1

5074. MAR01256, EC 4.2.1.17
   (18E)-20-oxo-20-CoA-LTB4 + H2O => 20-CoA-20-oxo-18r-hydroxy-LTB4  (peroxisome)
   Genes: HADHA and EHHADH and ECI1 and ECI2

5075. MAR01258, EC 1.1.1.35, 1.1.1.211
   20-CoA-20-oxo-18r-hydroxy-LTB4 + NAD+ => 18,20-dioxo-20-CoA-LTB4 + H+ + NADH  (peroxisome)
   Genes: ACAA1 and EHHADH and HSD17B4

5076. MAR01260, EC 2.3.1.16
   18,20-dioxo-20-CoA-LTB4 + CoA => 18-CoA-18-oxo-dinor-LTB4 + acetyl-CoA  (peroxisome)
   Genes: ACAA1 and MYO5B

5077. MAR01262, EC 3.1.2.2
   18-CoA-18-oxo-dinor-LTB4 + H2O => CoA + H+ + omega-carboxy-trinor-LTB4  (peroxisome)
   Genes: ACOT7 or ACOT2 or BAAT or ACOT4 or ACOT1 or ACOT6

5078. MAR01265, EC 6.2.1.3
   10,11-dihydro-LTB4 + ATP + CoA => 10,11-dihydro-LTB4-CoA + AMP + PPi  (endoplasmic reticulum)
   Genes: ACSL4 or ACSBG1 or ACSL3 or ACSBG2 or SLC27A2 or ACSL1 or ACSL6 or ACSL5

5079. (7E,9E,11Z,14Z)-(5S,6R)-6-(cystein-S-yl)-5-hydroxyicosa-7,9,11,14-tetraenoate,NADPH:oxygen oxidoreductase (20-hydroxylating) (MAR01287), EC 1.14.13.34
   H+ + leukotriene E4 + NADPH + O2 => 20-hydroxy-LTE4 + H2O + NADP+  (peroxisome)

5080. MAR01288, EC 1.1.1.1
   20-hydroxy-LTE4 + NAD+ => 20-oxo-LTE4 + H+ + NADH  (peroxisome)
   Genes: ADHFE1 or ADH6 or ADH1A or ADH7 or ADH1B or ADH5 or ADH4 or ADH1C

5081. MAR01289, EC 1.2.1.3
   20-oxo-LTE4 + H2O + NAD+ => 20-COOH-LTE4 + 2 H+ + NADH  (peroxisome)
   Genes: ALDH3A2 or ALDH2 or ALDH1B1 or ALDH9A1 or ALDH7A1

5082. MAR01290, EC 6.2.1.3
   20-COOH-LTE4 + ATP + CoA => 20-COOH-LTE4-CoA + AMP + PPi  (peroxisome)
   Genes: ACSL4 or ACSBG1 or ACSL3 or ACSBG2 or SLC27A2 or ACSL1 or ACSL6 or ACSL5

5083. MAR01291, EC 1.3.3.6
   20-COOH-LTE4-CoA + FAD => (18E)-20-oxo-20-CoA-LTE4 + FADH2  (peroxisome)
   Genes: ACOX3 or ACOX1

5084. MAR01292, EC 4.2.1.17
   (18E)-20-oxo-20-CoA-LTE4 + H2O => 18(R)-hydroxy-20-oxo-20-CoA-LTE4  (peroxisome)
   Genes: HADHA and EHHADH and ECI1 and ECI2

5085. MAR01293, EC 1.1.1.35, 1.1.1.211
   18(R)-hydroxy-20-oxo-20-CoA-LTE4 + NAD+ => 20-COOH-18-oxo-LTE4-CoA + H+ + NADH  (peroxisome)
   Genes: ACAA1 and EHHADH and HSD17B4

5086. MAR01294, EC 2.3.1.16
   20-COOH-18-oxo-LTE4-CoA + CoA => acetyl-CoA + omega-COOH-dinor-LTE4-CoA  (peroxisome)
   Genes: ACAA1 and MYO5B

5087. (reversible) (MAR01295_REV), EC 3.1.2.2
   H2O + omega-COOH-dinor-LTE4-CoA => 18-COOH-LTE4 + CoA + H+  (peroxisome)
   Genes: ACOT7 or ACOT2 or BAAT or ACOT4 or ACOT1 or ACOT6

5088. MAR01295, EC 3.1.2.2
   18-COOH-LTE4 + CoA + H+ => H2O + omega-COOH-dinor-LTE4-CoA  (peroxisome)
   Genes: ACOT7 or ACOT2 or BAAT or ACOT4 or ACOT1 or ACOT6

5089. MAR01296, EC 1.3.3.6
   FAD + omega-COOH-dinor-LTE4-CoA => 18-COOH-(16E)-dinor-LTE5-CoA + FADH2  (peroxisome)
   Genes: ACAA1 or ACOX3 or ACOX1 or ACOX2

5090. (reversible) (MAR01297_REV), EC 1.3.1.34
   18-COOH-(16E)-dinor-LTE5-CoA + H+ + NADPH => 18-COOH-(15E)-dinor-LTE4-CoA + NADP+  (peroxisome)
   Genes: DECR2

5091. MAR01297, EC 1.3.1.34
   18-COOH-(15E)-dinor-LTE4-CoA + NADP+ => 18-COOH-(16E)-dinor-LTE5-CoA + H+ + NADPH  (peroxisome)
   Genes: DECR2

5092. (reversible) (MAR01298_REV), EC 5.3.3.8
   18-COOH-(15E)-dinor-LTE4-CoA => 16e-18-oxo-18-CoA-dinor-LTE4  (peroxisome)
   Genes: HADHA and EHHADH and ECI1 and ECI2

5093. MAR01298, EC 5.3.3.8
   16e-18-oxo-18-CoA-dinor-LTE4 => 18-COOH-(15E)-dinor-LTE4-CoA  (peroxisome)
   Genes: HADHA and EHHADH and ECI1 and ECI2

5094. MAR01299, EC 4.2.1.17
   16e-18-oxo-18-CoA-dinor-LTE4 + H2O => 16(S)-hydroxy-18-oxo-18-CoA-LTE4  (peroxisome)
   Genes: HADHA and EHHADH and ECI1 and ECI2

5095. MAR01300, EC 1.1.1.35, 1.1.1.211
   16(S)-hydroxy-18-oxo-18-CoA-LTE4 + NAD+ => 16,18-oxo-18-CoA-dinor-LTE4 + H+ + NADH  (peroxisome)
   Genes: ACAA1 and EHHADH and HSD17B4

5096. MAR01301, EC 2.3.1.16
   16e-18-oxo-18-CoA-dinor-LTE4 + CoA + H2O => acetyl-CoA + 5 H+ + omega-COOH-tetranor-LTE3-CoA  (peroxisome)
   Genes: ACAA1 and MYO5B

5097. MAR01302, EC 3.1.2.27, 2.3.1.65
   H+ + H2O + omega-COOH-tetranor-LTE3-CoA => CoA + omega-COOH-tetranor-LTE3  (peroxisome)
   Genes: ACOT8 or BAAT

5098. MAR01303, EC 1.3.3.6
   FAD + 3 H+ + omega-COOH-tetranor-LTE3-CoA => (13E)-tetranor-16-oxo-16-CoA-LTE4 + FADH2  (peroxisome)
   Genes: ACOX3 or ACOX1

5099. MAR01304, EC 3.1.2.2
   (13E)-tetranor-16-oxo-16-CoA-LTE4 + H2O => (13E)-tetranor-16-carboxy-LTE4 + CoA + H+  (peroxisome)
   Genes: ACOT7 or ACOT2 or BAAT or ACOT4 or ACOT1 or ACOT6

5100. Beta-1, 4 N-Acetylgalactosaminyltransferase (MAR01351), EC 2.4.1.92
   UDP-N-acetyl-D-galactosamine + Galactosyl Glucosyl Ceramide => GA2 + H+ + UDP  (Golgi apparatus)
   Genes: B4GALNT1

5101. MAR08166, EC 2.4.1.62
   GA2 + UDP-galactose => GA1 + H+ + UDP  (Golgi apparatus)
   Genes: B3GALT4

5102. MAR08167, EC 2.4.99.4
   CMP-N-acetylneuraminate + GA1 => CMP + GM1b + H+  (Golgi apparatus)
   Genes: ST3GAL1 or ST3GAL4 or ST3GAL2

5103. MAR08168, EC 2.4.99.-, 2.4.99.7
   CMP-N-acetylneuraminate + GM1b => CMP + GD1alpha + H+  (Golgi apparatus)
   Genes: ST6GALNAC5 or ST6GALNAC4 or ST6GALNAC6 or ST6GALNAC3

5104. MAR08169, EC 2.4.99.-
   CMP-N-acetylneuraminate + GD1alpha => CMP + GT1aalpha + H+  (Golgi apparatus)
   Genes: ST6GALNAC2

5105. MAR08170, EC 2.4.99.-
   CMP-N-acetylneuraminate + GT1aalpha => CMP + GQ1balpha + H+  (Golgi apparatus)
   Genes: ST6GALNAC2

5106. MAR08171, EC 2.4.99.-
   CMP-N-acetylneuraminate + GM1b => CMP + GD1c + H+  (Golgi apparatus)
   Genes: ST8SIA5

5107. MAR08172, EC 2.4.99.-
   CMP-N-acetylneuraminate + GA2 => CMP + GM2alpha + H+  (Golgi apparatus)
   Genes: ST6GALNAC2

5108. MAR08173, EC 2.4.1.-
   GM2alpha + UDP-galactose => GM1alpha + H+ + UDP  (Golgi apparatus)
   Genes: B3GNT3

5109. MAR08174, EC 2.4.99.-
   CMP-N-acetylneuraminate + GM1alpha => CMP + GD1beta + H+  (Golgi apparatus)
   Genes: ST6GALNAC2

5110. Galnac Transferase, Golgi Apparatus (MAR01353), EC 2.4.1.41
   UDP-N-acetyl-D-galactosamine + Protein-Linked Serine Or Threonine Residue (O-Glycosylation Site) => H+ + Tn-antigen + UDP  (Golgi apparatus)
   Genes: GALNT7 or GALNT3 or GALNT12 or GALNT8 or GALNT15 or GALNT5 or GALNT6 or GALNT1 or GALNT2 or GALNT13 or GALNT14 or GALNT10 or GALNT11 or GALNT9 or GALNT4

5111. MAR07174, EC 2.4.1.147
   Tn-antigen + UDP-N-acetylglucosamine => core 3 + H+ + UDP  (Golgi apparatus)
   Genes: B3GNT6

5112. MAR07175, EC 2.4.1.148
   core 3 + UDP-N-acetylglucosamine => core 4 + H+ + UDP  (Golgi apparatus)
   Genes: GCNT3 or B3GNT6

5113. MAR07471
   core 4 + 2 UDP-galactose => 2 H+ + keratan sulfate II (core 4-linked), biosynthesis, precursor 1 + 2 UDP  (Golgi apparatus)
   Genes: B4GALT1 or B4GALT2 or B4GALT5 or B4GALT3

5114. MAR07472, EC 2.4.99.4
   CMP-N-acetylneuraminate + keratan sulfate II (core 4-linked), biosynthesis, precursor 1 => CMP + H+ + keratan sulfate II (core 4-linked), biosynthesis, precursor 2  (Golgi apparatus)
   Genes: ST3GAL1 or ST3GAL4 or ST3GAL2

5115. MAR07473
   keratan sulfate II (core 4-linked), biosynthesis, precursor 2 + UDP-N-acetylglucosamine => H+ + keratan sulfate II (core 4-linked), biosynthesis, precursor 3 + UDP  (Golgi apparatus)
   Genes: B3GNT7 or B3GNT2 or B4GAT1 or QTGAL or B3GNT4 or B3GNT8 or B3GNT3

5116. MAR07474
   keratan sulfate II (core 4-linked), biosynthesis, precursor 3 + UDP-galactose => H+ + keratan sulfate II (core 4-linked), biosynthesis, precursor 4 + UDP  (Golgi apparatus)
   Genes: B4GALT1 or B4GALT2 or B4GALT5 or B4GALT3

5117. MAR07475
   keratan sulfate II (core 4-linked), biosynthesis, precursor 4 + UDP-N-acetylglucosamine => H+ + keratan sulfate II (core 4-linked), biosynthesis, precursor 5 + UDP  (Golgi apparatus)
   Genes: B3GNT7 or B3GNT2 or B4GAT1 or QTGAL or B3GNT4 or B3GNT8 or B3GNT3

5118. MAR07476, EC 2.8.2.-
   keratan sulfate II (core 4-linked), biosynthesis, precursor 5 + PAPS => H+ + keratan sulfate II (core 4-linked), biosynthesis, precursor 6 + PAP  (Golgi apparatus)
   Genes: CHST5 or CHST4 or CHST2 or CHST6

5119. MAR07477
   keratan sulfate II (core 4-linked), biosynthesis, precursor 6 + UDP-galactose => H+ + keratan sulfate II (core 4-linked), biosynthesis, precursor 7 + UDP  (Golgi apparatus)
   Genes: B4GALT1 or B4GALT2 or B4GALT5 or B4GALT3

5120. MAR07478
   keratan sulfate II (core 4-linked), biosynthesis, precursor 7 + UDP-N-acetylglucosamine => H+ + keratan sulfate II (core 4-linked), biosynthesis, precursor 8 + UDP  (Golgi apparatus)
   Genes: B3GNT7 or B3GNT2 or B4GAT1 or QTGAL or B3GNT4 or B3GNT8 or B3GNT3

5121. MAR07479, EC 2.8.2.-
   keratan sulfate II (core 4-linked), biosynthesis, precursor 8 + PAPS => H+ + keratan sulfate II (core 4-linked), biosynthesis, precursor 9 + PAP  (Golgi apparatus)
   Genes: CHST5 or CHST4 or CHST2 or CHST6

5122. MAR07480
   keratan sulfate II (core 4-linked), biosynthesis, precursor 9 + UDP-galactose => H+ + keratan sulfate II (core 4-linked), biosynthesis, precursor 10 + UDP  (Golgi apparatus)
   Genes: B4GALT1 or B4GALT2 or B4GALT5 or B4GALT3

5123. MAR07481, EC 2.8.2.17, 2.8.2.21
   keratan sulfate II (core 4-linked), biosynthesis, precursor 10 + PAPS => H+ + keratan sulfate II (core 4-linked) + PAP  (Golgi apparatus)
   Genes: CHST3 or CHST7 or CHST1

5124. MAR07180, EC 2.4.1.102
   Tn-antigen + UDP-N-acetylglucosamine => G00031 + H+ + UDP  (Golgi apparatus)
   Genes: GCNT3 or GCNT4 or GCNT1

5125. MAR07181, EC 2.4.1.-
   G00031 + UDP-galactose => G00032 + H+ + UDP  (Golgi apparatus)
   Genes: B4GALT5

5126. MAR07183, EC 2.4.99.3
   CMP-N-acetylneuraminate + Tn-antigen => CMP + H+ + sialyl-Tn antigen  (Golgi apparatus)
   Genes: ST6GALNAC1

5127. MAR07438, EC 2.4.1.122
   Tn-antigen + UDP-galactose => H+ + T-antigen + UDP  (Golgi apparatus)
   Genes: C1GALT1 or C1GALT1C1

5128. MAR07171, EC 2.4.99.4
   CMP-N-acetylneuraminate + T-antigen => CMP + H+ + sialyl-T antigen  (Golgi apparatus)
   Genes: ST3GAL1 or ST3GAL4 or ST3GAL2

5129. MAR07172, EC 2.4.99.3
   CMP-N-acetylneuraminate + sialyl-T antigen => CMP + disialyl-T antigen + H+  (Golgi apparatus)
   Genes: ST6GALNAC1

5130. MAR07440, EC 2.4.1.102
   T-antigen + UDP-N-acetylglucosamine => core 2 + H+ + UDP  (Golgi apparatus)
   Genes: GCNT3 or GCNT4 or GCNT1

5131. MAR07442, EC 2.4.99.4
   CMP-N-acetylneuraminate + core 2 => CMP + H+ + keratan sulfate II biosynthesis, precursor 1  (Golgi apparatus)
   Genes: ST3GAL1 or ST3GAL4 or ST3GAL2

5132. MAR07443
   keratan sulfate II biosynthesis, precursor 1 + UDP-galactose => H+ + keratan sulfate II biosynthesis, precursor 2 + UDP  (Golgi apparatus)
   Genes: B4GALT1 or B4GALT2 or B4GALT5 or B4GALT3

5133. MAR07444
   keratan sulfate II biosynthesis, precursor 2 + UDP-N-acetylglucosamine => H+ + keratan sulfate II biosynthesis, precursor 3 + UDP  (Golgi apparatus)
   Genes: B3GNT7 or B3GNT2 or B4GAT1 or QTGAL or B3GNT4 or B3GNT8 or B3GNT3

5134. MAR07445
   keratan sulfate II biosynthesis, precursor 3 + UDP-galactose => H+ + keratan sulfate II biosynthesis, precursor 4 + UDP  (Golgi apparatus)
   Genes: B4GALT1 or B4GALT2 or B4GALT5 or B4GALT3

5135. MAR07446
   keratan sulfate II biosynthesis, precursor 4 + UDP-N-acetylglucosamine => H+ + keratan sulfate II biosynthesis, precursor 5 + UDP  (Golgi apparatus)
   Genes: B3GNT7 or B3GNT2 or B4GAT1 or QTGAL or B3GNT4 or B3GNT8 or B3GNT3

5136. MAR07447, EC 2.8.2.-
   keratan sulfate II biosynthesis, precursor 5 + PAPS => H+ + keratan sulfate II biosynthesis, precursor 6 + PAP  (Golgi apparatus)
   Genes: CHST5 or CHST4 or CHST2 or CHST6

5137. MAR07448
   keratan sulfate II biosynthesis, precursor 6 + UDP-galactose => H+ + keratan sulfate II biosynthesis, precursor 7 + UDP  (Golgi apparatus)
   Genes: B4GALT1 or B4GALT2 or B4GALT5 or B4GALT3

5138. MAR07449
   keratan sulfate II biosynthesis, precursor 7 + UDP-N-acetylglucosamine => H+ + keratan sulfate II biosynthesis, precursor 8 + UDP  (Golgi apparatus)
   Genes: B3GNT7 or B3GNT2 or B4GAT1 or QTGAL or B3GNT4 or B3GNT8 or B3GNT3

5139. MAR07450, EC 2.8.2.-
   keratan sulfate II biosynthesis, precursor 8 + PAPS => H+ + keratan sulfate II biosynthesis, precursor 9 + PAP  (Golgi apparatus)
   Genes: CHST5 or CHST4 or CHST2 or CHST6

5140. MAR07451
   keratan sulfate II biosynthesis, precursor 9 + UDP-galactose => H+ + keratan sulfate II biosynthesis, precursor 10 + UDP  (Golgi apparatus)
   Genes: B4GALT1 or B4GALT2 or B4GALT5 or B4GALT3

5141. MAR07452, EC 2.8.2.17, 2.8.2.21
   keratan sulfate II biosynthesis, precursor 10 + PAPS => H+ + keratan sulfate II (core 2-linked) + PAP  (Golgi apparatus)
   Genes: CHST3 or CHST7 or CHST1

5142. MAR08255, EC 2.4.1.-
   core 2 + UDP-N-acetylglucosamine => glcnac-alpha-1,4-core 2 + H+ + UDP  (Golgi apparatus)
   Genes: A4GNT

5143. MAR08254, EC 2.4.1.-
   T-antigen + UDP-N-acetylglucosamine => glcnac-alpha-1,4-core 1 + H+ + UDP  (Golgi apparatus)
   Genes: A4GNT

5144. MAR08256
   Tn-antigen + UDP-N-acetyl-D-galactosamine => core 5 + H+ + UDP  (Golgi apparatus)

5145. MAR08257
   Tn-antigen + UDP-N-acetylglucosamine => core 6 + H+ + UDP  (Golgi apparatus)
   Genes: GCNT1

5146. MAR08258
   core 6 + UDP-galactose => F1alpha + H+ + UDP  (Golgi apparatus)

5147. MAR08260
   Tn-antigen + UDP-N-acetyl-D-galactosamine => core 7 + H+ + UDP  (Golgi apparatus)

5148. MAR08261
   Tn-antigen + UDP-galactose => core 8 + H+ + UDP  (Golgi apparatus)

5149. Glycine Hydroxymethyltransferase, Mitochondrial (MAR01371), EC 2.1.2.1
   3-hydroxy-N6,N6,N6-trimethyl-L-lysine + H+ => 4-trimethylammoniobutanal + glycine  (mitochondria)
   Genes: SHMT2

5150. D-Glucuronolactone:NAD+ Oxidoreductase, Mitochondrial (MAR01372), EC 1.5.1.12
   D-glucurono-6,3-lactone + 2 H2O + NAD+ => D-glucarate + 3 H+ + NADH  (mitochondria)
   Genes: ALDH2 or ALDH1B1 or ALDH4A1

5151. H+/K+ Gastric/Non-Gastric P-ATPase And ABC ATPase (MAR01444), EC 3.6.3.10
   ATP [cytosol] + H2O [cytosol] + K+ [extracellular] + 2 Na+ [cytosol] => ADP [cytosol] + H+ [cytosol] + K+ [cytosol] + 2 Na+ [extracellular] + Pi [cytosol]
   Genes: ATP12A and ATP4B

5152. Hydroxymethylglutaryl Coenzyme A Reductase (Ir) (MAR01446), EC 1.1.1.88
   2 H+ + HMG-CoA + 2 NADPH => (R)-mevalonate + CoA + 2 NADP+  (endoplasmic reticulum)
   Genes: HMGCR

5153. Ketohexokinase (D-Tagatose) (MAR01472), EC 2.7.1.3
   ATP + D-tagatose => ADP + H+ + D-Tagatose 1-Phosphate  (cytosol)
   Genes: KHK

5154. Lactaldehyde Dehydrogenase, Mitochondrial (MAR01474), EC 1.2.1.3
   D-lactaldehyde + H2O + NAD+ => D-lactate + 2 H+ + NADH  (mitochondria)
   Genes: ALDH18A1 or ALDH2 or ALDH5A1 or ALDH6A1 or ALDH1B1 or ALDH4A1

5155. Methylmalonyl Coenzyme A Decarboxylase (MAR01521), EC 4.1.1.9
   H+ + methylmalonyl-CoA => CO2 + propanoyl-CoA  (cytosol)
   Genes: MLYCD

5156. Methylmalonyl Coenzyme A Decarboxylase, Peroxisomal (MAR01522), EC 4.1.1.9
   H+ + methylmalonyl-CoA => CO2 + propanoyl-CoA  (peroxisome)
   Genes: MLYCD

5157. N4-Acetylaminobutanal:NAD+ Oxidoreductase, Mitochondrial (MAR01523), EC 1.5.1.12
   H2O + N4-acetylaminobutanal + NAD+ => 4-acetamidobutanoate + 2 H+ + NADH  (mitochondria)
   Genes: ALDH2 or ALDH1B1 or ALDH4A1

5158. Nicotinate-Nucleotide Adenylyltransferase, Mitochondrial (MAR01554), EC 2.7.7.18
   ATP + H+ + nicotinate ribonucleotide => deamido-NAD + PPi  (mitochondria)
   Genes: NMNAT3

5159. 7alpha-Hydroxy-5beta-cholestan-3-one:NADP+ delta4-oxidoreductase (MAR01595), EC 1.3.1.3, 1.3.99.6
   7alpha,12alpha-dihydroxycholest-4-en-3-one + H+ + NADPH => 7alpha,12alpha-dihydroxy-5beta-cholestan-3-one + NADP+  (cytosol)
   Genes: AKR1D1

5160. 3alpha,7alpha,12alpha-Trihydroxy-5beta-cholestane:NAD+ oxidoreductase (B-specific) (MAR01598), EC 1.1.1.50
   7alpha,12alpha-dihydroxy-5beta-cholestan-3-one + H+ + NADH => 5beta-cholestan-3alpha,7alpha,12alpha-triol + NAD+  (cytosol)
   Genes: AKR1C4

5161. MAR01604, EC 1.14.13.15
   5beta-cholestan-3alpha,7alpha,12alpha-triol + H+ + NADPH + O2 => 5beta-cholestane-3alpha,7alpha,12alpha,26-tetrol + H2O + NADP+  (cytosol)
   Genes: CYP27A1

5162. Quinine 3-Monooxygenase (MAR02887), EC 1.14.13.67
   5beta-cholestan-3alpha,7alpha,12alpha-triol + H+ + NADPH + O2 => 5beta-cholestane-3alpha,7alpha,12alpha,25-tetrol + H2O + NADP+  (cytosol)

5163. Quinine 3-Monooxygenase (MAR02893), EC 1.14.13.67
   5beta-cholestane-3alpha,7alpha,12alpha,25-tetrol + H+ + NADPH + O2 => 5beta-cholestane-3alpha,7alpha,12alpha,23,25-pentol + H2O + NADP+  (cytosol)

5164. Quinine 3-Monooxygenase (MAR02933), EC 1.14.13.67
   5beta-cholestane-3alpha,7alpha,12alpha,25-tetrol + H+ + NADPH + O2 => 5beta-cholestane-3alpha,7alpha,12alpha,24r,25-pentol + H2O + NADP+  (cytosol)

5165. Quinine 3-Monooxygenase (MAR02934), EC 1.14.13.67
   5beta-cholestane-3alpha,7alpha,12alpha,25-tetrol + H+ + NADPH + O2 => 5beta-cholestane-3alpha,7alpha,12alpha,25,27-pentol + H2O + NADP+  (cytosol)

5166. 3alpha,7alpha,12alpha-Trihydroxy-5beta-cholestane:NADP+ oxidoreductase (B-specific) (MAR01599), EC 1.1.1.50, 1.1.1.213
   7alpha,12alpha-dihydroxy-5beta-cholestan-3-one + H+ + NADPH => 5beta-cholestan-3alpha,7alpha,12alpha-triol + NADP+  (cytosol)
   Genes: AKR1C2 or AKR1C1 or AKR1C3 or AKR1C4

5167. Phosphatidylethanolamine N-Methyltransferase (MAR01606), EC 2.1.1.17
   PE-LD pool + 3 SAM => 3 H+ + PC-LD pool + 3 SAH  (endoplasmic reticulum)
   Genes: PEMT

5168. phosphatidylcholine 2-acylhydrolase (MAR00463), EC 3.1.1.4
   H2O + PC-LD pool => 2-lysolecithin pool + H+ + fatty acid pool  (endoplasmic reticulum)
   Genes: PLA2G10 or PLA2G3 or PLA2G4C or PLA2G4A or PLA2G2D or PLA2G12A or PLA2G5 or PLA2G2F or PLA2G4D or PLB1 or PLA2G4F or PLA2G1B or PLAAT3 or PLA2G6 or PLA2G4E or PLA2G2A or PLA2G2E or PLA2G4B

5169. MAR05239
   25 2-lysolecithin pool + apoB100 + 110 CDP-diacylglycerol-LD-PI pool + 680 cholesterol + 1515 cholesterol-ester pool + 220 H+ + 425 PC-LD pool + 30 PE-LD pool + 160 SM pool => LDL  (endoplasmic reticulum)

5170. MAR05244
   165 2-lysolecithin pool + apoB100 + 7 apoE + 500 cholesterol + 1645 cholesterol-ester pool + H+ + 2165 PC-LD pool + 185 PE-LD pool + PI pool + 755 SM pool + 10385 TAG-VLDL pool => VLDL  (endoplasmic reticulum)

5171. Fatty acid pool formation and breakdown (MAR10034)
   fatty acid pool => 0.0004 (10Z)-heptadecenoic acid + 0.0004 (11Z,14Z)-eicosadienoic acid + 0.0004 (11Z,14Z,17Z)-eicosatrienoic acid + 0.0004 (13Z)-eicosenoic acid + 0.0004 (13Z)-octadecenoic acid + 0.0004 (13Z,16Z)-docosadienoic acid + 0.0038 (4Z,7Z,10Z,13Z,16Z)-DPA + 0.0004 (6Z,9Z)-octadecadienoic acid + 0.0004 (6Z,9Z,12Z,15Z,18Z)-TPA + 0.0004 (6Z,9Z,12Z,15Z,18Z,21Z)-THA + 0.0004 (7Z)-octadecenoic acid + 0.0004 (7Z)-tetradecenoic acid + 0.0004 (9E)-tetradecenoic acid + 0.0004 (9Z,12Z,15Z,18Z)-TTA + 0.0004 (9Z,12Z,15Z,18Z,21Z)-TPA + 0.0004 10,13,16,19-docosatetraenoic acid + 0.0004 10,13,16-docosatriynoic acid + 0.0004 12,15,18,21-tetracosatetraenoic acid + 0.0004 13,16,19-docosatrienoic acid + 0.0004 7-palmitoleic acid + 0.0004 8,11-eicosadienoic acid + 0.0004 9-eicosenoic acid + 0.0004 9-heptadecylenic acid + 0.0014 adrenic acid + 0.1083 arachidonate + 0.0004 behenic acid + 0.0004 cerotic acid + 0.0004 cis-cetoleic acid + 0.0004 cis-erucic acid + 0.0004 cis-gondoic acid + 0.025 cis-vaccenic acid + 0.0278 DHA + 0.0215 dihomo-gamma-linolenate + 0.0059 DPA + 0.0004 eicosanoate + 0.0004 elaidate + 0.0116 EPA + 0.0029 gamma-linolenate + 0.0004 heneicosanoic acid + 0.0004 lauric acid + 0.0004 lignocerate + 0.1915 linoleate + 0.0084 linolenate + 0.0004 margaric acid + 0.0004 mead acid + 0.0133 myristic acid + 0.0004 nervonic acid + 0.0004 nonadecylic acid + 0.1545 oleate + 0.0115 omega-3-arachidonic acid + 0.222 palmitate + 0.0219 palmitolate + 0.0004 pentadecylic acid + 0.0004 physeteric acid + 0.1498 stearate + 0.0025 stearidonic acid + 0.0004 tricosanoic acid + 0.0004 tridecylic acid + 0.0004 ximenic acid  (endoplasmic reticulum)

5172. MAR02955, EC 6.2.1.3
   (10Z)-heptadecenoic acid + ATP + CoA => (10Z)-heptadecenoyl-CoA + AMP + PPi  (endoplasmic reticulum)
   Genes: ACSL4 or ACSBG1 or ACSL3 or ACSBG2 or SLC27A2 or ACSL1 or ACSL6 or ACSL5

5173. MAR02814, EC 2.3.1.7
   (10Z)-heptadecenoyl-CoA + L-carnitine => CoA + heptadecenoylcarnitine(7)  (endoplasmic reticulum)
   Genes: CRAT

5174. (reversible) (MAR02814_REV), EC 2.3.1.7
   CoA + heptadecenoylcarnitine(7) => (10Z)-heptadecenoyl-CoA + L-carnitine  (endoplasmic reticulum)
   Genes: CRAT

5175. Acyl-CoA:cholesterol O-acyltransferase (MAR03636), EC 2.3.1.26
   (10Z)-heptadecenoyl-CoA + cholesterol => cholesterol-ester-10-hepta + CoA  (endoplasmic reticulum)
   Genes: SOAT1 or SOAT2

5176. (reversible) (MAR03622_REV)
   0.0001 cholesterol-ester-10,13,16,19-docosa + 0.0001 cholesterol-ester-10,13,16-docosa + 0.0001 cholesterol-ester-10-hepta + 0.0001 cholesterol-ester-11,14,17-eico + 0.0001 cholesterol-ester-11,14-eicosa + 0.0001 cholesterol-ester-11-docose + 0.0001 cholesterol-ester-11-eico + 0.0001 cholesterol-ester-12,15,18,21-tetracosa + 0.0001 cholesterol-ester-13,16,19-doco + 0.0001 cholesterol-ester-13,16-docosa + 0.0001 cholesterol-ester-13-docose + 0.0001 cholesterol-ester-13-eicose + 0.0001 cholesterol-ester-13-octade + 0.0001 cholesterol-ester-15-tetra + 0.0041 cholesterol-ester-4,7,10,13,16,19-doco + 0.0001 cholesterol-ester-4,7,10,13,16-docosa + 0.0071 cholesterol-ester-5,8,11,14,17-eico + 0.0001 cholesterol-ester-5,8,11-eico + 0.0001 cholesterol-ester-5-tetra + 0.0001 cholesterol-ester-6,9,12,15,18,21-tetra + 0.0001 cholesterol-ester-6,9,12,15,18-tetraco + 0.0001 cholesterol-ester-6,9,12,15-octa + 0.0001 cholesterol-ester-6,9-octa + 0.0001 cholesterol-ester-7,10,13,16,19-docosa + 0.0001 cholesterol-ester-7,10,13,16-docosa + 0.0406 cholesterol-ester-7-hexa + 0.0001 cholesterol-ester-7-octade + 0.0001 cholesterol-ester-7-tetrade + 0.0001 cholesterol-ester-8,11,14,17-eico + 0.0001 cholesterol-ester-8,11-eico + 0.0001 cholesterol-ester-9,12,15,18,21-tetra + 0.0001 cholesterol-ester-9,12,15,18-tetraco + 0.0001 cholesterol-ester-9-eicose + 0.0001 cholesterol-ester-9-heptade + 0.0001 cholesterol-ester-9-octa + 0.0001 cholesterol-ester-9-tetrade + 0.0518 cholesterol-ester-arach + 0.0001 cholesterol-ester-cis-vac + 0.005 cholesterol-ester-dihomo-gamma + 0.0001 cholesterol-ester-docosa + 0.0001 cholesterol-ester-eico + 0.0001 cholesterol-ester-gamma-lin + 0.0001 cholesterol-ester-heneico + 0.0001 cholesterol-ester-hepta + 0.0001 cholesterol-ester-hexacosa + 0.0001 cholesterol-ester-hexecose + 0.0001 cholesterol-ester-laur + 0.5254 cholesterol-ester-lin + 0.0061 cholesterol-ester-linolen + 0.0081 cholesterol-ester-myrist + 0.0001 cholesterol-ester-nanode + 0.1958 cholesterol-ester-ol + 0.138 cholesterol-ester-palm + 0.0001 cholesterol-ester-palmn + 0.0001 cholesterol-ester-penta + 0.0132 cholesterol-ester-stea + 0.0001 cholesterol-ester-tetraco + 0.0001 cholesterol-ester-trico + 0.0001 cholesterol-ester-tridec => cholesterol-ester plasma pool  (endoplasmic reticulum)

5177. MAR03622
   cholesterol-ester plasma pool => 0.0001 cholesterol-ester-10,13,16,19-docosa + 0.0001 cholesterol-ester-10,13,16-docosa + 0.0001 cholesterol-ester-10-hepta + 0.0001 cholesterol-ester-11,14,17-eico + 0.0001 cholesterol-ester-11,14-eicosa + 0.0001 cholesterol-ester-11-docose + 0.0001 cholesterol-ester-11-eico + 0.0001 cholesterol-ester-12,15,18,21-tetracosa + 0.0001 cholesterol-ester-13,16,19-doco + 0.0001 cholesterol-ester-13,16-docosa + 0.0001 cholesterol-ester-13-docose + 0.0001 cholesterol-ester-13-eicose + 0.0001 cholesterol-ester-13-octade + 0.0001 cholesterol-ester-15-tetra + 0.0041 cholesterol-ester-4,7,10,13,16,19-doco + 0.0001 cholesterol-ester-4,7,10,13,16-docosa + 0.0071 cholesterol-ester-5,8,11,14,17-eico + 0.0001 cholesterol-ester-5,8,11-eico + 0.0001 cholesterol-ester-5-tetra + 0.0001 cholesterol-ester-6,9,12,15,18,21-tetra + 0.0001 cholesterol-ester-6,9,12,15,18-tetraco + 0.0001 cholesterol-ester-6,9,12,15-octa + 0.0001 cholesterol-ester-6,9-octa + 0.0001 cholesterol-ester-7,10,13,16,19-docosa + 0.0001 cholesterol-ester-7,10,13,16-docosa + 0.0406 cholesterol-ester-7-hexa + 0.0001 cholesterol-ester-7-octade + 0.0001 cholesterol-ester-7-tetrade + 0.0001 cholesterol-ester-8,11,14,17-eico + 0.0001 cholesterol-ester-8,11-eico + 0.0001 cholesterol-ester-9,12,15,18,21-tetra + 0.0001 cholesterol-ester-9,12,15,18-tetraco + 0.0001 cholesterol-ester-9-eicose + 0.0001 cholesterol-ester-9-heptade + 0.0001 cholesterol-ester-9-octa + 0.0001 cholesterol-ester-9-tetrade + 0.0518 cholesterol-ester-arach + 0.0001 cholesterol-ester-cis-vac + 0.005 cholesterol-ester-dihomo-gamma + 0.0001 cholesterol-ester-docosa + 0.0001 cholesterol-ester-eico + 0.0001 cholesterol-ester-gamma-lin + 0.0001 cholesterol-ester-heneico + 0.0001 cholesterol-ester-hepta + 0.0001 cholesterol-ester-hexacosa + 0.0001 cholesterol-ester-hexecose + 0.0001 cholesterol-ester-laur + 0.5254 cholesterol-ester-lin + 0.0061 cholesterol-ester-linolen + 0.0081 cholesterol-ester-myrist + 0.0001 cholesterol-ester-nanode + 0.1958 cholesterol-ester-ol + 0.138 cholesterol-ester-palm + 0.0001 cholesterol-ester-palmn + 0.0001 cholesterol-ester-penta + 0.0132 cholesterol-ester-stea + 0.0001 cholesterol-ester-tetraco + 0.0001 cholesterol-ester-trico + 0.0001 cholesterol-ester-tridec  (endoplasmic reticulum)

5178. Steryl-ester acylhydrolase (MAR03730), EC 3.1.1.13
   cholesterol-ester-10,13,16,19-docosa + H2O => 10,13,16,19-docosatetraenoic acid + cholesterol + H+  (endoplasmic reticulum)
   Genes: LIPA or CEL

5179. Fatty acid pool formation and breakdown (reversible) (MAR10034_REV)
   0.0004 (10Z)-heptadecenoic acid + 0.0004 (11Z,14Z)-eicosadienoic acid + 0.0004 (11Z,14Z,17Z)-eicosatrienoic acid + 0.0004 (13Z)-eicosenoic acid + 0.0004 (13Z)-octadecenoic acid + 0.0004 (13Z,16Z)-docosadienoic acid + 0.0038 (4Z,7Z,10Z,13Z,16Z)-DPA + 0.0004 (6Z,9Z)-octadecadienoic acid + 0.0004 (6Z,9Z,12Z,15Z,18Z)-TPA + 0.0004 (6Z,9Z,12Z,15Z,18Z,21Z)-THA + 0.0004 (7Z)-octadecenoic acid + 0.0004 (7Z)-tetradecenoic acid + 0.0004 (9E)-tetradecenoic acid + 0.0004 (9Z,12Z,15Z,18Z)-TTA + 0.0004 (9Z,12Z,15Z,18Z,21Z)-TPA + 0.0004 10,13,16,19-docosatetraenoic acid + 0.0004 10,13,16-docosatriynoic acid + 0.0004 12,15,18,21-tetracosatetraenoic acid + 0.0004 13,16,19-docosatrienoic acid + 0.0004 7-palmitoleic acid + 0.0004 8,11-eicosadienoic acid + 0.0004 9-eicosenoic acid + 0.0004 9-heptadecylenic acid + 0.0014 adrenic acid + 0.1083 arachidonate + 0.0004 behenic acid + 0.0004 cerotic acid + 0.0004 cis-cetoleic acid + 0.0004 cis-erucic acid + 0.0004 cis-gondoic acid + 0.025 cis-vaccenic acid + 0.0278 DHA + 0.0215 dihomo-gamma-linolenate + 0.0059 DPA + 0.0004 eicosanoate + 0.0004 elaidate + 0.0116 EPA + 0.0029 gamma-linolenate + 0.0004 heneicosanoic acid + 0.0004 lauric acid + 0.0004 lignocerate + 0.1915 linoleate + 0.0084 linolenate + 0.0004 margaric acid + 0.0004 mead acid + 0.0133 myristic acid + 0.0004 nervonic acid + 0.0004 nonadecylic acid + 0.1545 oleate + 0.0115 omega-3-arachidonic acid + 0.222 palmitate + 0.0219 palmitolate + 0.0004 pentadecylic acid + 0.0004 physeteric acid + 0.1498 stearate + 0.0025 stearidonic acid + 0.0004 tricosanoic acid + 0.0004 tridecylic acid + 0.0004 ximenic acid => fatty acid pool  (endoplasmic reticulum)

5180. Cytochrome P450, Family 46, Subfamily A, Polypeptide 1 (MAR01571)
   cholesterol + H+ + NADPH + O2 => 24-hydroxycholesterol + H2O + NADP+  (endoplasmic reticulum)
   Genes: CYP46A1

5181. Oxysterol 7-Alpha-Hydroxylase (MAR01569), EC 1.14.13.15
   24-hydroxycholesterol + H+ + NADPH + O2 => cholest-5-ene-3beta,7alpha,24(S)-triol + H2O + NADP+  (endoplasmic reticulum)
   Genes: CYP39A1

5182. cholesterol,NADPH-hemoprotein reductase:oxygen oxidoreductase (7alpha-hydroxylating) (MAR01581), EC 1.14.13.17
   cholesterol + H+ + NADPH + O2 => 7alpha-hydroxycholesterol + H2O + NADP+  (endoplasmic reticulum)
   Genes: CYP7A1

5183. 7alpha-Hydroxycholesterol:NAD+ 3-oxidoreductase (MAR01584), EC 1.1.1.181
   7alpha-hydroxycholesterol + NAD+ => 7alpha-hydroxycholest-4-en-3-one + H+ + NADH  (endoplasmic reticulum)
   Genes: HSD3B7

5184. 7alpha-hydroxycholest-4-en-3-one,[reduced NADPH---hemoprotein reductase]:oxygen oxidoreductase (12alpha-hydroxylating) (MAR01589), EC 1.14.13.95
   7alpha-hydroxycholest-4-en-3-one + H+ + NADPH + O2 => 7alpha,12alpha-dihydroxycholest-4-en-3-one + H2O + NADP+  (endoplasmic reticulum)
   Genes: CYP8B1

5185. MAR01590, EC 1.14.13.95
   7alpha-hydroxycholest-4-en-3-one + H+ + NADH + O2 => 7alpha,12alpha-dihydroxycholest-4-en-3-one + H2O + NAD+  (endoplasmic reticulum)
   Genes: CYP8B1

5186. Cholest-5-Ene-3Beta, 7Alpha-Diol:NAD+ 3-Oxidoreductase Bile Acid Biosynthesis (reversible) (MAR02184_REV), EC 1.1.1.181
   7alpha-hydroxycholest-4-en-3-one + H+ + NADPH => 25-hydroxycholesterol + NADP+  (endoplasmic reticulum)
   Genes: HSD3B7

5187. cholest-5-ene-3beta,25-diol,[NADPH---hemoprotein reductase]:oxygen oxidoreductase (7alpha-hydroxylating) (MAR01777), EC 1.14.13.100
   25-hydroxycholesterol + H+ + NADPH + O2 => cholest-5-ene-3beta,7alpha,25-triol + H2O + NADP+  (endoplasmic reticulum)
   Genes: CYP7B1

5188. cholest-5-ene-3beta,7alpha,25-triol:NAD+ 3-oxidoreductase (reversible) (MAR01778_REV)
   cholest-5-ene-3beta,7alpha,25-triol + NAD+ => 7alpha,25-dihydroxy-4-cholesten-3-one + H+ + NADH  (endoplasmic reticulum)
   Genes: HSD3B7

5189. cholest-5-ene-3beta,7alpha,25-triol:NAD+ 3-oxidoreductase (MAR01778)
   7alpha,25-dihydroxy-4-cholesten-3-one + H+ + NADH => cholest-5-ene-3beta,7alpha,25-triol + NAD+  (endoplasmic reticulum)
   Genes: HSD3B7

5190. Cholest-5-Ene-3Beta, 7Alpha-Diol:NAD+ 3-Oxidoreductase Bile Acid Biosynthesis (MAR02184), EC 1.1.1.181
   25-hydroxycholesterol + NADP+ => 7alpha-hydroxycholest-4-en-3-one + H+ + NADPH  (endoplasmic reticulum)
   Genes: HSD3B7

5191. Cholest-5-ene-3beta,7alpha-diol:NAD+ 3-oxidoreductase (MAR01585), EC 1.1.1.181
   7alpha-hydroxycholesterol + NADP+ => 7alpha-hydroxycholest-4-en-3-one + H+ + NADPH  (endoplasmic reticulum)
   Genes: HSD3B7

5192. MAR01776, EC 1.14.99.38
   cholesterol + H+ + NADPH + O2 => 25-hydroxycholesterol + H2O + NADP+  (endoplasmic reticulum)
   Genes: CH25H

5193. MAR01781, EC 1.14.99.38
   cholesterol + H+ + NADPH + O2 => 20-hydroxycholesterol + H2O + NADP+  (endoplasmic reticulum)
   Genes: CH25H

5194. MAR01783, EC 1.1.1.145, 5.3.3.1
   20-hydroxycholesterol + NAD+ => 7alpha-hydroxycholest-4-en-3-one + H+ + NADH  (endoplasmic reticulum)
   Genes: HSD3B1 or HSD3B2

5195. cholesterol 26-hydroxylase (MAR01785), EC 1.14.99.38
   cholesterol + H+ + NADPH + O2 => 26-hydroxycholesterol + H2O + NADP+  (endoplasmic reticulum)
   Genes: CH25H

5196. Oxysterol 7Alpha-Hydroxylase (MAR01574)
   26-hydroxycholesterol + H+ + NADPH + O2 => cholest-5-ene-3beta,7alpha,27-triol + H2O + NADP+  (endoplasmic reticulum)
   Genes: CYP7B1

5197. MAR01787
   26-hydroxycholesterol + NAD+ => 7alpha-hydroxycholest-4-en-3-one + H+ + NADH  (endoplasmic reticulum)

5198. Sterol O-Acyltransferase (MAR02306), EC 2.3.1.26
   (2E)-hexadecenoyl-CoA + cholesterol => cholesterol-ester-palmn + CoA  (endoplasmic reticulum)
   Genes: SOAT1 or SOAT2

5199. Steryl-ester acylhydrolase (MAR03693), EC 3.1.1.13
   cholesterol-ester-palmn + H2O => cholesterol + H+ + palmitolate  (endoplasmic reticulum)
   Genes: LIPA or CEL

5200. Acyl-CoA:cholesterol O-acyltransferase (MAR03625), EC 2.3.1.26
   cholesterol + lauroyl-CoA => cholesterol-ester-laur + CoA  (endoplasmic reticulum)
   Genes: SOAT1 or SOAT2

5201. Steryl-ester acylhydrolase (MAR03684), EC 3.1.1.13
   cholesterol-ester-laur + H2O => cholesterol + H+ + lauric acid  (endoplasmic reticulum)
   Genes: LIPA or CEL

5202. Acyl-CoA:cholesterol O-acyltransferase (MAR03626), EC 2.3.1.26
   cholesterol + tridecanoyl-CoA => cholesterol-ester-tridec + CoA  (endoplasmic reticulum)
   Genes: SOAT1 or SOAT2